One subsystem of lane122s000517_bin.2.s (franciscozorrilla/soil_auxo), a genome-scale metabolic model of an organism or community that the file does not name: 17 reactions and 17 genes.
The model file names no subsystems; reactions are grouped by the subsystem or pathway that their identifiers have in BiGG, VMH, KEGG or MetaCyc, so a group may be only a fragment of its pathway.

reaction | equation | compartment | EC | gene rule | PMID
L arabinitol transport via passive diffusion | L Arabinitol [extracellular space] ⇌ L Arabinitol [cytosol] | several | - | - | -
Acetaldehyde reversible transport | Acetaldehyde [extracellular space] ⇌ Acetaldehyde [cytosol] | several | - | none (spontaneous) | -
Transport of N-Acetyl-L-Glutamate, Diffusion | N-Acetyl-L-glutamate [cytosol] ⇌ N-Acetyl-L-glutamate [extracellular space] | several | - | - | -
L arganine reversible transport via proton symport | L-Arginine [extracellular space] + H+ [extracellular space] → L-Arginine [cytosol] + H+ [cytosol] | several | - | NODE_3_length_535784_cov_72_801100_497 | -
D-aspartate transport, extracellular | D-Aspartate [cytosol] ⇌ D-Aspartate [extracellular space] | several | - | - | -
Biotin uptake | Biotin [extracellular space] + H+ [extracellular space] → Biotin [cytosol] + H+ [cytosol] | several | - | NODE_3_length_535784_cov_72_801100_494 | -
Benzoate transport (diffusion) | Benzoate [extracellular space] ⇌ Benzoate [cytosol] | several | - | none (spontaneous) | -
CO2 transporter via diffusion | CO2 [extracellular space] ⇌ CO2 [cytosol] | several | - | none (spontaneous) | -
Deoxyribose transport via ABC system | ATP [cytosol] + Deoxyribose [extracellular space] + H2O [cytosol] → ADP [cytosol] + Deoxyribose [cytosol] + H+ [cytosol] + Phosphate [cytosol] | several | - | NODE_4_length_341455_cov_71_317065_206 and NODE_8_length_245244_cov_72_634833_224 and NODE_8_length_245244_cov_72_634833_229 | -
Glycerol transport via channel | Glycerol [cytosol] ⇌ Glycerol [extracellular space] | several | - | NODE_6_length_251609_cov_69_498104_237 | -
H2O transport via diffusion | H2O [extracellular space] ⇌ H2O [cytosol] | several | - | none (spontaneous) | -
Potassium reversible transport  via proton symport | H+ [extracellular space] + Potassium [extracellular space] → H+ [cytosol] + Potassium [cytosol] | several | - | NODE_5_length_259287_cov_74_173797_28 | -
Maltotetraose transport via ABC system | ATP [cytosol] + H2O [cytosol] + Maltotetraose [extracellular space] → ADP [cytosol] + H+ [cytosol] + Maltotetraose [cytosol] + Phosphate [cytosol] | several | 3.6.3 | NODE_7_length_249673_cov_70_919250_3 and NODE_7_length_249673_cov_70_919250_5 | -
Sodium proton antiporter  HNA is 11 | H+ [extracellular space] + Sodium [cytosol] → H+ [cytosol] + Sodium [extracellular space] | several | - | NODE_11_length_168147_cov_65_970560_17 or NODE_6_length_251609_cov_69_498104_167 or NODE_7_length_249673_cov_70_919250_81 or NODE_7_length_249673_cov_70_919250_82 or NODE_7_length_249673_cov_70_919250_83 or NODE_7_length_249673_cov_70_919250_85 or NODE_7_length_249673_cov_70_919250_86 | -
NO transport (diffusion) | Nitric oxide [extracellular space] ⇌ Nitric oxide [cytosol] | several | - | - | -
Heme transport | Protoheme [extracellular space] ⇌ Protoheme [cytosol] | several | - | - | -
Spermidine transport in via proton antiport | H+ [extracellular space] + Spermidine [cytosol] → H+ [cytosol] + Spermidine [extracellular space] | several | - | NODE_10_length_208034_cov_68_149170_19 | -

Genes: NODE_3_length_535784_cov_72_801100_497, NODE_3_length_535784_cov_72_801100_494, NODE_4_length_341455_cov_71_317065_206, NODE_8_length_245244_cov_72_634833_224, NODE_8_length_245244_cov_72_634833_229, NODE_6_length_251609_cov_69_498104_237, NODE_5_length_259287_cov_74_173797_28, NODE_7_length_249673_cov_70_919250_3, NODE_7_length_249673_cov_70_919250_5, NODE_11_length_168147_cov_65_970560_17, NODE_6_length_251609_cov_69_498104_167, NODE_7_length_249673_cov_70_919250_81, NODE_7_length_249673_cov_70_919250_82, NODE_7_length_249673_cov_70_919250_83, NODE_7_length_249673_cov_70_919250_85, NODE_7_length_249673_cov_70_919250_86, NODE_10_length_208034_cov_68_149170_19

Subsystem: Transport, extracellular